Phosphatidylcholine Biosynthesis PC(18:4(6Z,9Z,12Z,15Z)/14:0) (SMP0014534, PW015405)

Organism: Homo sapiens
Category: Metabolite Pathway / Metabolic

Reactions
1. Ethanolamine + Adenosine triphosphate => Adenosine diphosphate + Hydrogen Ion + O-Phosphoethanolamine; enzyme: Choline kinase alpha (CHKA); EC 2.7.1.82
2. Cytidine triphosphate + O-Phosphoethanolamine => CDP-Ethanolamine + Pyrophosphate; enzyme: Ethanolamine-phosphate cytidylyltransferase (PCYT2); EC 2.7.7.14
3. CDP-Ethanolamine + DG(18:4(6Z,9Z,12Z,15Z)/14:0/0:0) => Cytidine monophosphate + PE(18:4(6Z,9Z,12Z,15Z)/14:0); enzyme: Choline/ethanolaminephosphotransferase 1 (CEPT1)
4. PE(18:4(6Z,9Z,12Z,15Z)/14:0) + S-Adenosylmethionine => S-Adenosylhomocysteine + PE-NMe(18:4(6Z,9Z,12Z,15Z)/14:0); enzyme: Phosphatidylethanolamine N-methyltransferase (PEMT)
5. S-Adenosylmethionine + PE-NMe(18:4(6Z,9Z,12Z,15Z)/14:0) => S-Adenosylhomocysteine + PE-NMe2(18:4(6Z,9Z,12Z,15Z)/14:0); enzyme: Phosphatidylethanolamine N-methyltransferase (PEMT); EC 2.1.1.71
6. PE-NMe2(18:4(6Z,9Z,12Z,15Z)/14:0) + S-Adenosylmethionine => S-Adenosylhomocysteine + PC(18:4(6Z,9Z,12Z,15Z)/14:0); enzyme: Phosphatidylethanolamine N-methyltransferase (PEMT); EC 2.1.1.71
7. Choline + Adenosine triphosphate => Adenosine diphosphate + Phosphorylcholine; enzyme: Choline kinase alpha (CHKA)
8. Cytidine triphosphate + Phosphorylcholine => CDP-Choline + Pyrophosphate; enzyme: Choline-phosphate cytidylyltransferase A (PCYT1A); EC 2.7.7.15
9. DG(18:4(6Z,9Z,12Z,15Z)/14:0/0:0) + CDP-Choline => Cytidine monophosphate + Hydrogen Ion + PC(18:4(6Z,9Z,12Z,15Z)/14:0); enzyme: Choline/ethanolaminephosphotransferase 1 (CEPT1)
10. PS(18:4(6Z,9Z,12Z,15Z)/14:0) => PE(18:4(6Z,9Z,12Z,15Z)/14:0) + Carbon dioxide; enzyme: Phosphatidylserine decarboxylase proenzyme (PISD)

Proteins
Phosphatidylethanolamine N-methyltransferase (PEMT, Q9UBM1); Phosphatidylserine decarboxylase proenzyme (PISD, Q9UG56); Ethanolamine-phosphate cytidylyltransferase (PCYT2, Q99447); Choline/ethanolaminephosphotransferase 1 (CEPT1, Q9Y6K0); Choline kinase alpha (CHKA, P35790); Choline-phosphate cytidylyltransferase A (PCYT1A, P49585)

Metabolites
Adenosine diphosphate; Adenosine triphosphate; CDP-Choline; CDP-Ethanolamine; Carbon dioxide; Choline; Cytidine monophosphate; Cytidine triphosphate; DG(18:4(6Z,9Z,12Z,15Z)/14:0/0:0); Ethanolamine; Hydrogen Ion; O-Phosphoethanolamine; PC(18:4(6Z,9Z,12Z,15Z)/14:0); PE(18:4(6Z,9Z,12Z,15Z)/14:0); PE-NMe(18:4(6Z,9Z,12Z,15Z)/14:0); PE-NMe2(18:4(6Z,9Z,12Z,15Z)/14:0); PS(18:4(6Z,9Z,12Z,15Z)/14:0); Phosphorylcholine; Pyrophosphate; S-Adenosylhomocysteine; S-Adenosylmethionine

Description
Phosphatidylcholines (PC) are a class of phospholipids that incorporate a phosphocholine headgroup into a diacylglycerol backbone. They are the most abundant phospholipid in eukaryotic cell membranes and has both structural and signalling roles. In eukaryotes, there exist two phosphatidylcholine biosynthesis pathways: the Kennedy pathway and the methylation pathway. The Kennedy pathway begins with the direct phosphorylation of free choline into phosphocholine followed by conversion into CDP-choline and subsequently phosphatidylcholine. It is the major synthesis route in animals. The methylation pathway involves the 3 successive methylations of phosphatidylethanolamine to form phosphatidylcholine. The first reaction of the Kennedy pathway involves the cytosol-localized enzyme choline/ethanolamine kinase catalyzing the conversion of choline into phosphocholine. Second, choline-phosphate cytidylyltransferase, localized to the endoplasmic reticulum membrane, catalyzes the conversion of phosphocholine to CDP-choline. Last, choline/ethanolaminephosphotransferase catalyzes phosphatidylcholine biosynthesis from CDP-choline. It requires either magnesium or manganese ions as cofactors. A parallel Kennedy pathway forms phosphatidylethanolamine from ethanolamine - the only difference being a different enzyme, ethanolamine-phosphate cytidylyltransferase, catalyzing the second step. Phosphatidylethanolamine is also synthesized from phosphatidylserine in the mitochondrial membrane by phosphatidylserine decarboxylase. Phosphatidylethanolamine funnels into the methylation pathway in which phosphatidylethanolamine N-methyltransferase (PEMT) then catalyzes three sequential N-methylation steps to convert phosphatidylethanolamine to phosphatidylcholine. PEMT uses S-adenosyl-L-methionine as a methyl donor.

References
PMID 19915674, PMID 22791820, PMID 10893425, PMID 24387990, PMID 24387991, PMID 7918629, PMID 9083101, PMID 14702039